One subsystem of Lactobacillus paralimentarius DSM 13961 = JCM 10707 (Tjmoutinho/Lactobacillus), a genome-scale metabolic model of Companilactobacillus paralimentarius: 13 reactions and 25 genes.
The model file names no subsystems; reactions are grouped by the subsystem or pathway that their identifiers have in BiGG, VMH, KEGG or MetaCyc, so a group may be only a fragment of its pathway.

1. D-gluconate hydro-lyase (2-dehydro-3-deoxy-D-gluconate-forming), EC 4.2.1.140, 4.2.1.39
   GLCN → H2O + 2-keto-3-deoxygluconate  (cytosol)
   Genes: 1423765_._3_._peg_._2742

2. ATP:2-dehydro-3-deoxy-D-gluconate 6-phosphotransferase, EC 2.7.1.178, 2.7.1.45
   ATP + 2-keto-3-deoxygluconate ⇌ ADP + H+ + 2-Keto-3-deoxy-6-phosphogluconate  (cytosol)
   Genes: 1423765_._3_._peg_._1211

3. ATP:D-ribose 5-phosphotransferase, EC 2.7.1.15
   ATP + D-Ribose ⇌ ADP + H+ + ribose-5-phosphate  (cytosol)
   Genes: 1423765_._3_._peg_._1788 or 1423765_._3_._peg_._571 or 1423765_._3_._peg_._572

4. ATP:D-ribose-5-phosphate diphosphotransferase, EC 2.7.6.1
   ATP + ribose-5-phosphate ⇌ AMP + H+ + PRPP  (cytosol)
   Genes: 1423765_._3_._peg_._1350 or 1423765_._3_._peg_._782 or 1423765_._3_._peg_._783

5. Sedoheptulose-7-phosphate:D-glyceraldehyde-3-phosphate glycolaldehyde transferase, EC 2.2.1.1
   Glyceraldehyde3-phosphate + Sedoheptulose7-phosphate ⇌ ribose-5-phosphate + D-Xylulose5-phosphate  (cytosol)
   Genes: 1423765_._3_._peg_._713 or 1423765_._3_._peg_._712

6. D-Ribose 1,5-phosphomutase, EC 5.4.2.2, 5.4.2.7
   Ribose 1-phosphate ⇌ ribose-5-phosphate  (cytosol)
   Genes: 1423765_._3_._peg_._35

7. D-Ribulose-5-phosphate 3-epimerase, EC 5.1.3.1
   D-Ribulose5-phosphate ⇌ D-Xylulose5-phosphate  (cytosol)
   Genes: 1423765_._3_._peg_._166 or 1423765_._3_._peg_._2029

8. D-Xylulose 5-phosphate D-glyceraldehyde-3-phosphate-lyase (adding phosphate; acetyl-phosphate-forming), EC 4.1.2.22, 4.1.2.9
   Phosphate + D-Xylulose5-phosphate → H2O + Glyceraldehyde3-phosphate + Acetylphosphate  (cytosol)
   Genes: 1423765_._3_._peg_._2191 or 1423765_._3_._peg_._2192 or 1423765_._3_._peg_._2193

9. Deoxyribokinase, EC 2.7.1.15
   ADP + H+ + deoxyribose-5-phosphate ⇌ ATP + Thyminose  (cytosol)
   Genes: 1423765_._3_._peg_._1788 or 1423765_._3_._peg_._571 or 1423765_._3_._peg_._572

10. ATP:D-Gluconate 6-phosphotransferase, EC 2.7.1.12
   ATP + GLCN ⇌ ADP + H+ + 6-Phospho-D-gluconate  (cytosol)
   Genes: (1423765_._3_._peg_._2756 or 1423765_._3_._peg_._2757 or 1423765_._3_._peg_._2771) or (1423765_._3_._peg_._2756 or 1423765_._3_._peg_._2757 or 1423765_._3_._peg_._2771)

11. 6-Phospho-D-gluconate:NADP+ 2-oxidoreductase (decarboxylating), EC 1.1.1.351, 1.1.1.44
   NADP + 6-Phospho-D-gluconate → NADPH + CO2 + D-Ribulose5-phosphate  (cytosol)
   Genes: 1423765_._3_._peg_._1372 or 1423765_._3_._peg_._223 or 1423765_._3_._peg_._2758

12. beta-D-Glucose-6-phosphate:NADP+ 1-oxoreductase, EC 1.1.1.49
   NADP + beta-D-Glucose 6-phosphate ⇌ NADPH + H+ + 6-phospho-D-glucono-1-5-lactone  (cytosol)
   Genes: 1423765_._3_._peg_._1011

13. 6-Phospho-D-glucono-1,5-lactone lactonohydrolase, EC 3.1.1.31
   H2O + 6-phospho-D-glucono-1-5-lactone → H+ + 6-Phospho-D-gluconate  (cytosol)
   Genes: 1423765_._3_._peg_._1667 or 1423765_._3_._peg_._2740

Genes: 1423765_._3_._peg_._2742, 1423765_._3_._peg_._1788, 1423765_._3_._peg_._571, 1423765_._3_._peg_._572, 1423765_._3_._peg_._1211, 1423765_._3_._peg_._166, 1423765_._3_._peg_._2029, 1423765_._3_._peg_._1667, 1423765_._3_._peg_._2740, 1423765_._3_._peg_._1350, 1423765_._3_._peg_._782, 1423765_._3_._peg_._783, 1423765_._3_._peg_._1372, 1423765_._3_._peg_._223, 1423765_._3_._peg_._2758, 1423765_._3_._peg_._2191, 1423765_._3_._peg_._2192, 1423765_._3_._peg_._2193, 1423765_._3_._peg_._713, 1423765_._3_._peg_._712, 1423765_._3_._peg_._2756, 1423765_._3_._peg_._2757, 1423765_._3_._peg_._2771, 1423765_._3_._peg_._1011, 1423765_._3_._peg_._35

Subsystem: Pentose phosphate pathway